Pathway: Cysteine and methionine metabolism - Bacillus thuringiensis MC28
KEGG pathway btm00270
Organism: Bacillus thuringiensis MC28 (Prokaryotes > Bacteria > Bacilli > Bacillus)
Genes are placed on KEGG's reference pathway by orthology. The organism may not use every step.
Class: Metabolism > Amino acid metabolism

[Methionine salvage pathway (module M00034, complete in this genome)]
Step 1: L-Methionine => S-Adenosyl-L-methionine. Orthophosphate + Diphosphate + S-Adenosyl-L-methionine <=> ATP + L-Methionine + H2O (R00177, EC 2.5.1.6). Catalysed by S-adenosylmethionine synthetase: metK (MC28_4053).
Step 2: S-Adenosyl-L-methionine => S-Adenosylmethioninamine. S-Adenosyl-L-methionine + H+ <=> S-Adenosylmethioninamine + CO2 (R00178, EC 4.1.1.50). Catalysed by S-adenosylmethionine decarboxylase: speH2 (MC28_4447).
Step 3: S-Adenosylmethioninamine => 5'-Methylthioadenosine. S-Adenosylmethioninamine + Putrescine <=> 5'-Methylthioadenosine + Spermidine (R01920, EC 2.5.1.16). Catalysed by spermidine synthase: speE2 (MC28_4446), speE (MC28_4604).
Step 4: 5'-Methylthioadenosine => 5-Methylthio-D-ribose. 5'-Methylthioadenosine + H2O <=> Adenine + 5-Methylthio-D-ribose (R01401, EC 3.2.2.9). Catalysed by adenosylhomocysteine nucleosidase: MC28_1043, MC28_1756, MC28_2455, mtnN (MC28_3665).
Step 5: 5-Methylthio-D-ribose => S-Methyl-5-thio-D-ribose 1-phosphate. ATP + 5-Methylthio-D-ribose <=> ADP + S-Methyl-5-thio-D-ribose 1-phosphate (R04143, EC 2.7.1.100). Catalysed by 5-methylthioribose kinase: MC28_5061, mtnK (MC28_3325).
- Alternative to steps 4-5: 5'-Methylthioadenosine => S-Methyl-5-thio-D-ribose 1-phosphate. 5'-Methylthioadenosine + Orthophosphate <=> Adenine + S-Methyl-5-thio-D-ribose 1-phosphate (R01402, EC 2.4.2.28). Catalysed by purine-nucleoside/S-methyl-5'-thioadenosine phosphorylase / adenosine deaminase: MC28_3123.
Step 6: S-Methyl-5-thio-D-ribose 1-phosphate <=> S-Methyl-5-thio-D-ribulose 1-phosphate (R04420, EC 5.3.1.23). Catalysed by methylthioribose-1-phosphate isomerase: mtnA1 (MC28_5062), mtnA2 (MC28_3324).
Step 7: S-Methyl-5-thio-D-ribulose 1-phosphate => 2,3-Diketo-5-methylthiopentyl-1-phosphate. S-Methyl-5-thio-D-ribulose 1-phosphate <=> 2,3-Diketo-5-methylthiopentyl-1-phosphate + H2O (R07392, EC 4.2.1.109). Catalysed by methylthioribulose-1-phosphate dehydratase: mtnB (MC28_3330), MC28_0561.
Step 8: 2,3-Diketo-5-methylthiopentyl-1-phosphate <=> 2-Hydroxy-3-keto-5-methylthiopentenyl-1-phosphate (R07393, EC 5.3.2.5). Catalysed by 2,3-diketo-5-methylthiopentyl-1-phosphate enolase: mtnW (MC28_3328).
Step 9: 2-Hydroxy-3-keto-5-methylthiopentenyl-1-phosphate => 1,2-Dihydroxy-5-(methylthio)pent-1-en-3-one. 2-Hydroxy-3-keto-5-methylthiopentenyl-1-phosphate + H2O <=> 1,2-Dihydroxy-5-(methylthio)pent-1-en-3-one + Orthophosphate (R07394, EC 3.1.3.87). Catalysed by 2-hydroxy-3-keto-5-methylthiopentenyl-1-phosphate phosphatase: mtnX (MC28_3329).
Step 10: 1,2-Dihydroxy-5-(methylthio)pent-1-en-3-one => 4-Methylthio-2-oxobutanoic acid. 1,2-Dihydroxy-5-(methylthio)pent-1-en-3-one + Oxygen <=> 4-Methylthio-2-oxobutanoic acid + Formate (R07364, EC 1.13.11.54). Catalysed by 1,2-dihydroxy-3-keto-5-methylthiopentene dioxygenase: mtnD (MC28_3331).
Step 11: 4-Methylthio-2-oxobutanoic acid <=> L-Methionine. L-Glutamine + 4-Methylthio-2-oxobutanoic acid <=> 2-Oxoglutaramate + L-Methionine (R12507, EC 2.6.1.117). Catalysed by L-glutamine---4-(methylsulfanyl)-2-oxobutanoate aminotransferase: MC28_3327.

[Methionine biosynthesis, aspartate => homoserine => methionine (module M00017, complete in this genome)]
Step 1: L-Aspartate => 4-Phospho-L-aspartate. ATP + L-Aspartate <=> ADP + 4-Phospho-L-aspartate (R00480, EC 2.7.2.4). Catalysed by aspartate kinase: MC28_1001, MC28_2969.
Step 2: 4-Phospho-L-aspartate => L-Aspartate 4-semialdehyde. L-Aspartate 4-semialdehyde + Orthophosphate + NADP+ <=> 4-Phospho-L-aspartate + NADPH + H+ (R02291, EC 1.2.1.11). Catalysed by aspartate-semialdehyde dehydrogenase: MC28_1644, MC28_2970.
Step 3: L-Aspartate 4-semialdehyde <=> L-Homoserine. L-Homoserine + NAD+ <=> L-Aspartate 4-semialdehyde + NADH + H+ (R01773, EC 1.1.1.3). Catalysed by homoserine dehydrogenase: MC28_1171, MC28_1806, MC28_4637. Alternatively: L-Homoserine + NADP+ <=> L-Aspartate 4-semialdehyde + NADPH + H+ (R01775, EC 1.1.1.3). Catalysed by homoserine dehydrogenase: MC28_1171, MC28_1806, MC28_4637.
Step 4: L-Homoserine <=> O-Succinyl-L-homoserine. Succinyl-CoA + L-Homoserine <=> CoA + O-Succinyl-L-homoserine (R01777, EC 2.3.1.46). Catalysed by homoserine O-acetyltransferase/O-succinyltransferase: MC28_4010; homoserine O-succinyltransferase/O-acetyltransferase: metA (MC28_4638).
Step 5: O-Succinyl-L-homoserine => L-Cystathionine. O-Succinyl-L-homoserine + L-Cysteine <=> L-Cystathionine + Succinate (R03260, EC 2.5.1.48). Catalysed by cystathionine gamma-synthase: MC28_3548.
Step 6: From the product of step 3: L-Homoserine => O-Phospho-L-homoserine. Reaction R01771. No gene is listed for this step.
Step 7: O-Phospho-L-homoserine => L-Cystathionine. Reaction R13363. No gene is listed for this step.
Step 8: L-Cystathionine => L-Homocysteine. L-Cystathionine + H2O <=> L-Homocysteine + Ammonia + Pyruvate (R01286, EC 4.4.1.13). Catalysed by cysteine-S-conjugate beta-lyase: MC28_3549; cysteine-S-conjugate beta-lyase: MC28_4174, MC28_E120.
Step 9: L-Homocysteine => L-Methionine. 5-Methyltetrahydrofolate + L-Homocysteine <=> Tetrahydrofolate + L-Methionine (R00946, EC 2.1.1.13). Catalysed by 5-methyltetrahydrofolate--homocysteine methyltransferase: MC28_3546; methionine synthase / methylenetetrahydrofolate reductase (NADH): MC28_3547. Alternatively: 5-Methyltetrahydropteroyltri-L-glutamate + L-Homocysteine <=> Tetrahydropteroyltri-L-glutamate + L-Methionine (R04405, EC 2.1.1.14). Catalysed by 5-methyltetrahydropteroyltriglutamate--homocysteine methyltransferase: metE (MC28_3293).

[Cysteine biosynthesis, methionine => cysteine (module M00609, complete in this genome)]
Step 1: L-Methionine => S-Adenosyl-L-methionine. Reaction R00177 (metK), as in step 1 of module M00034.
Step 2: S-Adenosyl-L-methionine <=> S-Adenosyl-L-homocysteine (R10404, EC 2.1.1.-). Catalysed by putative AdoMet-dependent methyltransferase: MC28_3666.
Step 3: S-Adenosyl-L-homocysteine => S-Ribosyl-L-homocysteine. S-Adenosyl-L-homocysteine + H2O <=> S-Ribosyl-L-homocysteine + Adenine (R00194, EC 3.2.2.9). Catalysed by adenosylhomocysteine nucleosidase: MC28_1043, MC28_1756, MC28_2455, mtnN.
Step 4: S-Ribosyl-L-homocysteine => L-Homocysteine. S-Ribosyl-L-homocysteine <=> (S)-4,5-Dihydroxypentane-2,3-dione + L-Homocysteine (R01291, EC 4.4.1.21). Catalysed by S-ribosylhomocysteine lyase: luxS (MC28_4080).
Step 5: L-Homocysteine => L-Cystathionine. O-Acetyl-L-serine + L-Homocysteine <=> L-Cystathionine + Acetate (R10305, EC 2.5.1.134). Catalysed by cystathionine beta-synthase (O-acetyl-L-serine): MC28_3664.
Step 6: L-Cystathionine <=> L-Cysteine. L-Cystathionine + H2O <=> L-Cysteine + Ammonia + 2-Oxobutanoate (R01001, EC 4.4.1.1). Catalysed by cystathionine gamma-lyase / homocysteine desulfhydrase: MC28_3663.

[Cysteine biosynthesis, serine => cysteine (module M00021, complete in this genome)]
Step 1: L-Serine <=> O-Acetyl-L-serine. L-Serine + Acetyl-CoA <=> O-Acetyl-L-serine + CoA (R00586, EC 2.3.1.30). Catalysed by serine O-acetyltransferase: MC28_4801.
Step 2: O-Acetyl-L-serine + Hydrogen sulfide => L-Cysteine. O-Acetyl-L-serine + Hydrogen sulfide <=> L-Cysteine + Acetate (R00897, EC 2.5.1.47). Catalysed by cysteine synthase: MC28_1018, cysK (MC28_4782), MC28_2125, MC28_E121.

[Further reactions]
- L-Methionine => Methanethiol. L-Methionine + H2O <=> Methanethiol + Ammonia + 2-Oxobutanoate (R00654, EC 4.4.1.11). Catalysed by methionine-gamma-lyase: MC28_3932.
- Methanethiol => L-Methionine. O-Acetyl-L-homoserine + Methanethiol <=> L-Methionine + Acetate (R00651, EC 2.5.1.49). Catalysed by O-acetylhomoserine (thiol)-lyase: MC28_4639.
- 5'-Methylthioadenosine => 5'-S-Methyl-5'-thioinosine. 5'-Methylthioadenosine + H2O <=> 5'-S-Methyl-5'-thioinosine + Ammonia (R09660, EC 3.5.4.31). Catalysed by 5-methylthioadenosine/S-adenosylhomocysteine deaminase: mtaD (MC28_1046).
- 1,2-Dihydroxy-5-(methylthio)pent-1-en-3-one => 3-(Methylthio)propanoate. 1,2-Dihydroxy-5-(methylthio)pent-1-en-3-one + Oxygen <=> 3-(Methylthio)propanoate + Formate + CO (R07363, EC 1.13.11.53). Catalysed by 1,2-dihydroxy-3-keto-5-methylthiopentene dioxygenase: mtnD.
- L-Homocysteine => L-Methionine. S-Methyl-L-methionine + L-Homocysteine <=> 2 L-Methionine (R11063, EC 2.1.1.10). Catalysed by homocysteine S-methyltransferase: MC28_G064.
- S-Inosyl-L-homocysteine => S-Adenosyl-L-homocysteine. S-Adenosyl-L-homocysteine + H2O <=> S-Inosyl-L-homocysteine + Ammonia (R00193, EC 3.5.4.28). Catalysed by 5-methylthioadenosine/S-adenosylhomocysteine deaminase: mtaD.
- L-Homoserine => O-Acetyl-L-homoserine. Acetyl-CoA + L-Homoserine <=> CoA + O-Acetyl-L-homoserine (R01776, EC 2.3.1.31). Catalysed by homoserine O-acetyltransferase/O-succinyltransferase: MC28_4010; homoserine O-succinyltransferase/O-acetyltransferase: metA.
- O-Acetyl-L-homoserine => L-Homocysteine. O-Acetyl-L-homoserine + Hydrogen sulfide <=> L-Homocysteine + Acetate (R01287, EC 2.5.1.49). Catalysed by O-acetylhomoserine (thiol)-lyase: MC28_4639.
- O-Acetyl-L-homoserine => L-Homocysteine. O-Acetyl-L-homoserine + Thiosulfate + Thioredoxin + H+ <=> L-Homocysteine + Sulfite + Thioredoxin disulfide + Acetate (R02026). Catalysed by cystathionine gamma-synthase: MC28_3548; O-acetylhomoserine (thiol)-lyase: MC28_4639.
- O-Acetyl-L-homoserine => L-Cystathionine. O-Acetyl-L-homoserine + L-Cysteine <=> L-Cystathionine + Acetate (R03217, EC 2.5.1.48). Catalysed by cystathionine gamma-synthase: MC28_3548.
- O-Succinyl-L-homoserine => 2-Oxobutanoate. O-Succinyl-L-homoserine + H2O <=> 2-Oxobutanoate + Succinate + Ammonia (R00999, EC 2.5.1.48). Catalysed by cystathionine gamma-synthase: MC28_3548.
- 2-Oxobutanoate <=> (S)-2-Aminobutanoate. (S)-2-Aminobutanoate + 2-Oxoglutarate <=> 2-Oxobutanoate + L-Glutamate (R10991, EC 2.6.1.42). Catalysed by branched-chain amino acid aminotransferase: MC28_1031, MC28_0633.
- O-Succinyl-L-homoserine => L-Homocysteine. O-Succinyl-L-homoserine + Hydrogen sulfide <=> L-Homocysteine + Succinate (R01288, EC 2.5.1.48). Catalysed by cystathionine gamma-synthase: MC28_3548.
- L-Cysteine <=> Pyruvate. L-Cysteine + H2O <=> Hydrogen sulfide + Pyruvate + Ammonia (R00782, EC 4.4.1.1, 4.4.1.13). Catalysed by cysteine-S-conjugate beta-lyase: MC28_3549; cysteine-S-conjugate beta-lyase: MC28_4174, MC28_E120; cystathionine gamma-lyase / homocysteine desulfhydrase: MC28_3663.
- 3-Sulfino-L-alanine => 3-Sulfinylpyruvate. 3-Sulfino-L-alanine + 2-Oxoglutarate <=> 3-Sulfinylpyruvate + L-Glutamate (R02619, EC 2.6.1.1). Catalysed by aspartate aminotransferase: MC28_0779.
- Mercaptopyruvate => 3-Mercaptolactate. 3-Mercaptolactate + NAD+ <=> Mercaptopyruvate + NADH + H+ (R03104, EC 1.1.1.27). Catalysed by L-lactate dehydrogenase: ldh1 (MC28_1133), ldh2 (MC28_4160), ldh3 (MC28_4265), ldh1 (MC28_F059).
- Mercaptopyruvate => Pyruvate. Mercaptopyruvate + Thioredoxin <=> Hydrogen sulfide + Pyruvate + Thioredoxin disulfide (R03105, EC 2.8.1.2). Catalysed by thiosulfate/3-mercaptopyruvate sulfurtransferase: MC28_0827.
- L-Cysteine <=> Mercaptopyruvate. L-Cysteine + 2-Oxoglutarate <=> Mercaptopyruvate + Glutamate (R00896, EC 2.6.1.1). Catalysed by aspartate aminotransferase: MC28_0779.
- L-Cysteate <=> 3-Sulfopyruvate. L-Cysteate + 2-Oxoglutarate <=> 3-Sulfopyruvate + L-Glutamate (R02433, EC 2.6.1.1). Catalysed by aspartate aminotransferase: MC28_0779.
- L-Cysteine <=> D-Cysteine (R00903, EC 5.1.1.10). Catalysed by amino-acid racemase: MC28_1401.
- D-Cysteine => Pyruvate. D-Cysteine + H2O <=> Hydrogen sulfide + Ammonia + Pyruvate (R01874, EC 4.4.1.15). Catalysed by D-cysteine desulfhydrase: MC28_2363.
- L-Cystine => Thiocysteine. L-Cystine + H2O <=> Pyruvate + Ammonia + Thiocysteine (R02408, EC 4.4.1.1, 4.4.1.13). Catalysed by cysteine-S-conjugate beta-lyase: MC28_3549; cysteine-S-conjugate beta-lyase: MC28_4174, MC28_E120; cystathionine gamma-lyase / homocysteine desulfhydrase: MC28_3663.
- L-Serine => Dehydroalanine. L-Serine <=> Dehydroalanine + H2O (R00590, EC 4.3.1.17). Catalysed by L-serine dehydratase: MC28_1088, MC28_3430, MC28_G078.
- O-Phospho-L-serine <=> 3-Phosphonooxypyruvate. O-Phospho-L-serine + 2-Oxoglutarate <=> 3-Phosphonooxypyruvate + L-Glutamate (R04173, EC 2.6.1.52). Catalysed by phosphoserine aminotransferase: serC (MC28_2391).
- 3-Phosphonooxypyruvate <=> 3-Phospho-D-glycerate. 3-Phospho-D-glycerate + NAD+ <=> 3-Phosphonooxypyruvate + NADH + H+ (R01513, EC 1.1.1.95). Catalysed by D-3-phosphoglycerate dehydrogenase / 2-oxoglutarate reductase: MC28_2390.
- O-Phospho-L-serine => L-Cysteine. O-Phospho-L-serine + Hydrogen sulfide <=> L-Cysteine + Orthophosphate (R07274, EC 2.5.1.47). Catalysed by cysteine synthase: MC28_1018, cysK, MC28_2125, MC28_E121.
- O-Phospho-L-serine => S-Sulfo-L-cysteine. O-Phospho-L-serine + Thiosulfate <=> S-Sulfo-L-cysteine + Orthophosphate (R12092, EC 2.8.5.1). Catalysed by S-sulfo-L-cysteine synthase (3-phospho-L-serine-dependent): MC28_E121.
- L-Methionine S-oxide => L-Methionine. L-Methionine + Thioredoxin disulfide + H2O <=> L-Methionine S-oxide + Thioredoxin (R02025, EC 1.8.4.14). Catalysed by L-methionine (R)-S-oxide reductase: MC28_3931.
- (2R)-3-Sulfolactate <=> 3-Sulfopyruvate. (2R)-3-Sulfolactate + NAD+ <=> 3-Sulfopyruvate + NADH + H+ (R07136, EC 1.1.1.37). Catalysed by malate dehydrogenase: mdh (MC28_3870).

[Modules complete in this genome]
- Cysteine biosynthesis, serine => cysteine (M00021)
- Methionine salvage pathway (M00034)
- Methionine biosynthesis, aspartate => homoserine => methionine (M00017)
- Cysteine biosynthesis, methionine => cysteine (M00609)
